Transport, Outer Membrane in Escherichia coli (genome 562.61496)
Subsystem of BiGGr 562_61496, a genome-scale metabolic model of Escherichia coli (genome 562.61496). It holds 39 reactions and 20 genes.
The model file names no subsystems; reactions are grouped by the subsystem or pathway that their identifiers have in BiGG, VMH, KEGG or MetaCyc, so a group may be only a fragment of its pathway.

- guanine [extracellular space] <-> guanine [periplasm]. Guanine transport via diffusion (extracellular to periplasm), encoded by BKNJDOOD_04440.
- inosine [extracellular space] <-> inosine [periplasm]. inosine transport via diffusion (extracellular to periplasm), encoded by BKNJDOOD_04440.
- maltose [extracellular space] -> maltose [periplasm]. maltoseMaltotriose transport via diffusion (extracellular to periplasm) irreversible, encoded by BKNJDOOD_05464.
- 2'-deoxyuridine [extracellular space] <-> 2'-deoxyuridine [periplasm]. deoxyuridine transport via diffusion (extracellular to periplasm), encoded by BKNJDOOD_04440.
- aerobactinate(3-) [periplasm] + hydron [periplasm] -> aerobactinate(3-) [extracellular space] + hydron [cytosol]. aerobactin secretion (to extracellular), no gene assigned.
- uridine [extracellular space] <-> uridine [periplasm]. uridine transport via diffusion (extracellular to periplasm), encoded by BKNJDOOD_04440.
- ferroheme b(2-) [periplasm] -> ferroheme b(2-) [extracellular space]. protoheme transport irreversible out via diffusion (periplasm to extracellular), no gene assigned.
- dodecanoate [extracellular space] -> dodecanoate [periplasm]. Fatty acid (dodecanoate) transport via facilitated irreversible diffusion (extracellular to periplasm), encoded by BKNJDOOD_02132.
- tetradecanoate [extracellular space] -> tetradecanoate [periplasm]. Tetradecanoate transport via facilitated irreversible diffusion (extracellular to periplasm), encoded by BKNJDOOD_02132.
- hexadecanoate [extracellular space] -> hexadecanoate [periplasm]. Hexadecanoate transport via facilitated irreversible diffusion (extracellular to periplasm), encoded by BKNJDOOD_02132.
- octadecanoate [extracellular space] -> octadecanoate [periplasm]. Octadecanoate transport via facilitated irreversible diffusion (extracellular to periplasm), encoded by BKNJDOOD_02132.
- oleate [extracellular space] -> oleate [periplasm]. Octadecenoate (n-C18:1) transport via facilitated irreversible diffusion (extracellular to periplasm), encoded by BKNJDOOD_02132.
- adenosine [extracellular space] <-> adenosine [periplasm]. adenosine transport via diffusion (extracellular to periplasm), encoded by BKNJDOOD_04440.
- 2'-deoxyadenosine [extracellular space] <-> 2'-deoxyadenosine [periplasm]. deoxyadenosine transport via diffusion (extracellular to periplasm), encoded by BKNJDOOD_04440.
- 2'-deoxycytidine [extracellular space] <-> 2'-deoxycytidine [periplasm]. deoxycytidine transport via diffusion (extracellular to periplasm), encoded by BKNJDOOD_04440.
- N-acetyl-beta-neuraminate [extracellular space] <-> N-acetyl-beta-neuraminate [periplasm]. N-acetylneuraminate transport via diffusion (extracellular to periplasm), encoded by BKNJDOOD_05075 or BKNJDOOD_02290.
- copper(1+) [cytosol] + hydron [extracellular space] -> copper(1+) [extracellular space] + hydron [cytosol]. copper transport out via proton antiport, encoded by BKNJDOOD_04292 and BKNJDOOD_04290 and BKNJDOOD_04291 and BKNJDOOD_04288.
- myristoleate [extracellular space] -> myristoleate [periplasm]. Tetradecenoate transport via facilitated irreversible diffusion (extracellular to periplasm), encoded by BKNJDOOD_02132.
- palmitoleate [extracellular space] -> palmitoleate [periplasm]. Hexadecenoate transport via facilitated irreversible diffusion (extracellular to periplasm), encoded by BKNJDOOD_02132.
- myo-inositol hexakisphosphate(12-) [extracellular space] -> myo-inositol hexakisphosphate(12-) [periplasm]. myo-inositol phosphate transport via diffusion (extracellular to periplasm), no gene assigned.
- chloramphenicol [periplasm] + hydron [periplasm] -> chloramphenicol [extracellular space] + hydron [cytosol]. Chloramphenicol transport via TolC system, encoded by (BKNJDOOD_04378 and BKNJDOOD_01180 and BKNJDOOD_02014) or (BKNJDOOD_04378 and BKNJDOOD_01180 and BKNJDOOD_04379).
- hydron [periplasm] + minocycline zwitterion [periplasm] -> hydron [cytosol] + minocycline zwitterion [extracellular space]. Minocycline transport via TolC system, encoded by (BKNJDOOD_04378 and BKNJDOOD_01180 and BKNJDOOD_02014) or (BKNJDOOD_04378 and BKNJDOOD_01180 and BKNJDOOD_04379).
- doxorubicin [periplasm] + hydron [periplasm] -> doxorubicin [extracellular space] + hydron [cytosol]. Doxorubicin transport via TolC system, encoded by (BKNJDOOD_04378 and BKNJDOOD_01180 and BKNJDOOD_04379) or (BKNJDOOD_04378 and BKNJDOOD_01180 and BKNJDOOD_02014).
- hydron [periplasm] + tetracycline zwitterion [periplasm] -> hydron [cytosol] + tetracycline zwitterion [extracellular space]. Tetracycline transport via TolC system, encoded by (BKNJDOOD_04378 and BKNJDOOD_01180 and BKNJDOOD_02014) or (BKNJDOOD_04378 and BKNJDOOD_01180 and BKNJDOOD_04379).
- methane [extracellular space] <-> methane [periplasm]. Methane Transport(extracellular via diffusion), no gene assigned.
- 3-sulfopropanediol(1-) [extracellular space] <-> 3-sulfopropanediol(1-) [periplasm]. 2,3-dihydroxypropane 1-sulfonate transport via diffusion, encoded by BKNJDOOD_00170.
- 2-deoxy-D-glucopyranose [extracellular space] <-> 2-deoxy-D-glucopyranose [periplasm]. 2-Deoxy-D-glucose transport via diffusion (extracellular), encoded by BKNJDOOD_03179 or BKNJDOOD_04592 or BKNJDOOD_02290.
- 6-sulfo-alpha-D-quinovose(1-) [extracellular space] <-> 6-sulfo-alpha-D-quinovose(1-) [periplasm]. sulphoquinovose transport via diffusion, encoded by BKNJDOOD_00170.
- cob(I)alamin(1-) [extracellular space] + hydron [periplasm] -> cob(I)alamin(1-) [periplasm] + hydron [cytosol]. Cob(1)alamin transport via ton system (extermal), encoded by BKNJDOOD_03288 and BKNJDOOD_01224 and BKNJDOOD_01223 and BKNJDOOD_00049.
- cobinamide [extracellular space] + hydron [periplasm] -> cobinamide [periplasm] + hydron [cytosol]. Cobinamide transport via ton system (extermal), encoded by BKNJDOOD_03288 and BKNJDOOD_01224 and BKNJDOOD_01223 and BKNJDOOD_00049.
- (2R,4S)-2-methyltetrahydrofuran-2,3,3,4-tetrol [extracellular space] <-> (2R,4S)-2-methyltetrahydrofuran-2,3,3,4-tetrol [periplasm]. Ai2 transport, outer membrane, encoded by BKNJDOOD_02290 or BKNJDOOD_04592 or BKNJDOOD_03179.
- caesium(1+) [extracellular space] <-> caesium(1+) [periplasm]. cesium transport via diffusion, encoded by BKNJDOOD_02290 or BKNJDOOD_04592 or BKNJDOOD_03179.
- cobamamide [extracellular space] + hydron [periplasm] -> cobamamide [periplasm] + hydron [cytosol]. Adenosylcobalimin transport via ton system (extermal), encoded by BKNJDOOD_03288 and BKNJDOOD_01224 and BKNJDOOD_01223 and BKNJDOOD_00049.
- methylphosphonate(1-) [extracellular space] <-> methylphosphonate(1-) [periplasm]. methylphosphonic acid transport via diffusion (extracellular to periplasm), encoded by BKNJDOOD_04592 or BKNJDOOD_02290 or BKNJDOOD_03179.
- N-(4-aminobenzoyl)-L-glutamate [extracellular space] <-> N-(4-aminobenzoyl)-L-glutamate [periplasm]. p-aminobenzoyl glutamate transport via diffusion (extracellular to periplasm), encoded by BKNJDOOD_04592 or BKNJDOOD_03179 or BKNJDOOD_02290.
- hydron [periplasm] + novobiocin [periplasm] -> hydron [cytosol] + novobiocin [extracellular space]. Novobiocin transport via TolC system, encoded by (BKNJDOOD_04378 and BKNJDOOD_01180 and BKNJDOOD_02014) or (BKNJDOOD_04378 and BKNJDOOD_01180 and BKNJDOOD_04379).
- novobiocin [extracellular space] <-> novobiocin [periplasm]. Novobiocin transport via diffusion (extracellular to periplasm), spontaneous (no gene).
- hydron [periplasm] + rifampicin [periplasm] -> hydron [cytosol] + rifampicin [extracellular space]. Rifampin transport via TolC system, encoded by (BKNJDOOD_04378 and BKNJDOOD_01180 and BKNJDOOD_04379) or (BKNJDOOD_04378 and BKNJDOOD_01180 and BKNJDOOD_02014).
- rifampicin [extracellular space] <-> rifampicin [periplasm]. Rifampin transport via diffusion (extracellular to periplasm), spontaneous (no gene).

Genes: BKNJDOOD_04440, BKNJDOOD_05464, BKNJDOOD_02132, BKNJDOOD_05075, BKNJDOOD_02290, BKNJDOOD_04292, BKNJDOOD_04290, BKNJDOOD_04291, BKNJDOOD_04288, BKNJDOOD_04378, BKNJDOOD_01180, BKNJDOOD_02014, BKNJDOOD_04379, BKNJDOOD_00170, BKNJDOOD_03179, BKNJDOOD_04592, BKNJDOOD_03288, BKNJDOOD_01224, BKNJDOOD_01223, BKNJDOOD_00049